One subsystem of ecModel (SysBioChalmers/EnzymeConstrained_humanModels), a genome-scale metabolic model of Homo sapiens: 1094 reactions and 11 genes (part 6 of 7).

reaction | equation | compartment | EC | gene rule | PMID
(No9) | 0.00023148 prot_A0A087WXM9 [extracellular] + pmet_HMR_2985 [endoplasmic reticulum] -> ATP [endoplasmic reticulum] + CoA [endoplasmic reticulum] + DPA [endoplasmic reticulum] | several | - | MEIKIN | -
(arm) | (9Z,12Z,15Z,18Z,21Z)-TPA + ATP + CoA -> pmet_HMR_2986 | endoplasmic reticulum | - | ACSL4 or ACSBG1 or ACSL3 or ACSBG2 or SLC27A2 or ACSL1 or ACSL6 or ACSL5 or MEIKIN | -
(No1) | 0.0095785 prot_O60488 [extracellular] + pmet_HMR_2986 [endoplasmic reticulum] -> (9Z,12Z,15Z,18Z,21Z)-tetracosapentaenoyl-CoA [endoplasmic reticulum] + AMP [endoplasmic reticulum] + PPi [endoplasmic reticulum] | several | - | ACSL4 | -
(reversible) (arm) | (9Z,12Z,15Z,18Z,21Z)-tetracosapentaenoyl-CoA + AMP + PPi -> pmet_HMR_2986_REV | endoplasmic reticulum | - | ACSL4 or ACSBG1 or ACSL3 or ACSBG2 or SLC27A2 or ACSL1 or ACSL6 or ACSL5 or MEIKIN | -
(reversible) (No1) | 0.00023148 prot_O60488 [extracellular] + pmet_HMR_2986_REV [endoplasmic reticulum] -> (9Z,12Z,15Z,18Z,21Z)-TPA [endoplasmic reticulum] + ATP [endoplasmic reticulum] + CoA [endoplasmic reticulum] | several | - | ACSL4 | -
(reversible) (No2) | 0.00023148 prot_Q96GR2 [extracellular] + pmet_HMR_2986_REV [endoplasmic reticulum] -> (9Z,12Z,15Z,18Z,21Z)-TPA [endoplasmic reticulum] + ATP [endoplasmic reticulum] + CoA [endoplasmic reticulum] | several | - | ACSBG1 | -
(reversible) (No3) | 0.00023148 prot_O95573 [extracellular] + pmet_HMR_2986_REV [endoplasmic reticulum] -> (9Z,12Z,15Z,18Z,21Z)-TPA [endoplasmic reticulum] + ATP [endoplasmic reticulum] + CoA [endoplasmic reticulum] | several | - | ACSL3 | -
(reversible) (No4) | 0.00023148 prot_Q5FVE4 [extracellular] + pmet_HMR_2986_REV [endoplasmic reticulum] -> (9Z,12Z,15Z,18Z,21Z)-TPA [endoplasmic reticulum] + ATP [endoplasmic reticulum] + CoA [endoplasmic reticulum] | several | - | ACSBG2 | -
(reversible) (No5) | 0.00023148 prot_O14975 [extracellular] + pmet_HMR_2986_REV [endoplasmic reticulum] -> (9Z,12Z,15Z,18Z,21Z)-TPA [endoplasmic reticulum] + ATP [endoplasmic reticulum] + CoA [endoplasmic reticulum] | several | - | SLC27A2 | -
(reversible) (No6) | 0.00023148 prot_P33121 [extracellular] + pmet_HMR_2986_REV [endoplasmic reticulum] -> (9Z,12Z,15Z,18Z,21Z)-TPA [endoplasmic reticulum] + ATP [endoplasmic reticulum] + CoA [endoplasmic reticulum] | several | - | ACSL1 | -
(reversible) (No7) | 0.00023148 prot_Q9UKU0 [extracellular] + pmet_HMR_2986_REV [endoplasmic reticulum] -> (9Z,12Z,15Z,18Z,21Z)-TPA [endoplasmic reticulum] + ATP [endoplasmic reticulum] + CoA [endoplasmic reticulum] | several | - | ACSL6 | -
(reversible) (No8) | 0.00023148 prot_Q9ULC5 [extracellular] + pmet_HMR_2986_REV [endoplasmic reticulum] -> (9Z,12Z,15Z,18Z,21Z)-TPA [endoplasmic reticulum] + ATP [endoplasmic reticulum] + CoA [endoplasmic reticulum] | several | - | ACSL5 | -
(reversible) (No9) | 0.00023148 prot_A0A087WXM9 [extracellular] + pmet_HMR_2986_REV [endoplasmic reticulum] -> (9Z,12Z,15Z,18Z,21Z)-TPA [endoplasmic reticulum] + ATP [endoplasmic reticulum] + CoA [endoplasmic reticulum] | several | - | MEIKIN | -
(No2) | 0.0095785 prot_Q96GR2 [extracellular] + pmet_HMR_2986 [endoplasmic reticulum] -> (9Z,12Z,15Z,18Z,21Z)-tetracosapentaenoyl-CoA [endoplasmic reticulum] + AMP [endoplasmic reticulum] + PPi [endoplasmic reticulum] | several | - | ACSBG1 | -
(No3) | 0.0095785 prot_O95573 [extracellular] + pmet_HMR_2986 [endoplasmic reticulum] -> (9Z,12Z,15Z,18Z,21Z)-tetracosapentaenoyl-CoA [endoplasmic reticulum] + AMP [endoplasmic reticulum] + PPi [endoplasmic reticulum] | several | - | ACSL3 | -
(No4) | 0.0095785 prot_Q5FVE4 [extracellular] + pmet_HMR_2986 [endoplasmic reticulum] -> (9Z,12Z,15Z,18Z,21Z)-tetracosapentaenoyl-CoA [endoplasmic reticulum] + AMP [endoplasmic reticulum] + PPi [endoplasmic reticulum] | several | - | ACSBG2 | -
(No5) | 0.0095785 prot_O14975 [extracellular] + pmet_HMR_2986 [endoplasmic reticulum] -> (9Z,12Z,15Z,18Z,21Z)-tetracosapentaenoyl-CoA [endoplasmic reticulum] + AMP [endoplasmic reticulum] + PPi [endoplasmic reticulum] | several | - | SLC27A2 | -
(No6) | 0.0095785 prot_P33121 [extracellular] + pmet_HMR_2986 [endoplasmic reticulum] -> (9Z,12Z,15Z,18Z,21Z)-tetracosapentaenoyl-CoA [endoplasmic reticulum] + AMP [endoplasmic reticulum] + PPi [endoplasmic reticulum] | several | - | ACSL1 | -
(No7) | 0.0095785 prot_Q9UKU0 [extracellular] + pmet_HMR_2986 [endoplasmic reticulum] -> (9Z,12Z,15Z,18Z,21Z)-tetracosapentaenoyl-CoA [endoplasmic reticulum] + AMP [endoplasmic reticulum] + PPi [endoplasmic reticulum] | several | - | ACSL6 | -
(No8) | 0.0095785 prot_Q9ULC5 [extracellular] + pmet_HMR_2986 [endoplasmic reticulum] -> (9Z,12Z,15Z,18Z,21Z)-tetracosapentaenoyl-CoA [endoplasmic reticulum] + AMP [endoplasmic reticulum] + PPi [endoplasmic reticulum] | several | - | ACSL5 | -
(No9) | 0.0095785 prot_A0A087WXM9 [extracellular] + pmet_HMR_2986 [endoplasmic reticulum] -> (9Z,12Z,15Z,18Z,21Z)-tetracosapentaenoyl-CoA [endoplasmic reticulum] + AMP [endoplasmic reticulum] + PPi [endoplasmic reticulum] | several | - | MEIKIN | -
(arm) | (6Z,9Z,12Z,15Z,18Z,21Z)-THA + ATP + CoA -> pmet_HMR_2987 | endoplasmic reticulum | - | ACSL4 or ACSBG1 or ACSL3 or ACSBG2 or SLC27A2 or ACSL1 or ACSL6 or ACSL5 or MEIKIN | -
(No1) | 0.0095785 prot_O60488 [extracellular] + pmet_HMR_2987 [endoplasmic reticulum] -> (6Z,9Z,12Z,15Z,18Z,21Z)-tetracosahexaenoyl-CoA [endoplasmic reticulum] + AMP [endoplasmic reticulum] + PPi [endoplasmic reticulum] | several | - | ACSL4 | -
(reversible) (arm) | (6Z,9Z,12Z,15Z,18Z,21Z)-tetracosahexaenoyl-CoA + AMP + PPi -> pmet_HMR_2987_REV | endoplasmic reticulum | - | ACSL4 or ACSBG1 or ACSL3 or ACSBG2 or SLC27A2 or ACSL1 or ACSL6 or ACSL5 or MEIKIN | -
(reversible) (No1) | 0.00023148 prot_O60488 [extracellular] + pmet_HMR_2987_REV [endoplasmic reticulum] -> (6Z,9Z,12Z,15Z,18Z,21Z)-THA [endoplasmic reticulum] + ATP [endoplasmic reticulum] + CoA [endoplasmic reticulum] | several | - | ACSL4 | -
(reversible) (No2) | 0.00023148 prot_Q96GR2 [extracellular] + pmet_HMR_2987_REV [endoplasmic reticulum] -> (6Z,9Z,12Z,15Z,18Z,21Z)-THA [endoplasmic reticulum] + ATP [endoplasmic reticulum] + CoA [endoplasmic reticulum] | several | - | ACSBG1 | -
(reversible) (No3) | 0.00023148 prot_O95573 [extracellular] + pmet_HMR_2987_REV [endoplasmic reticulum] -> (6Z,9Z,12Z,15Z,18Z,21Z)-THA [endoplasmic reticulum] + ATP [endoplasmic reticulum] + CoA [endoplasmic reticulum] | several | - | ACSL3 | -
(reversible) (No4) | 0.00023148 prot_Q5FVE4 [extracellular] + pmet_HMR_2987_REV [endoplasmic reticulum] -> (6Z,9Z,12Z,15Z,18Z,21Z)-THA [endoplasmic reticulum] + ATP [endoplasmic reticulum] + CoA [endoplasmic reticulum] | several | - | ACSBG2 | -
(reversible) (No5) | 0.00023148 prot_O14975 [extracellular] + pmet_HMR_2987_REV [endoplasmic reticulum] -> (6Z,9Z,12Z,15Z,18Z,21Z)-THA [endoplasmic reticulum] + ATP [endoplasmic reticulum] + CoA [endoplasmic reticulum] | several | - | SLC27A2 | -
(reversible) (No6) | 0.00023148 prot_P33121 [extracellular] + pmet_HMR_2987_REV [endoplasmic reticulum] -> (6Z,9Z,12Z,15Z,18Z,21Z)-THA [endoplasmic reticulum] + ATP [endoplasmic reticulum] + CoA [endoplasmic reticulum] | several | - | ACSL1 | -
(reversible) (No7) | 0.00023148 prot_Q9UKU0 [extracellular] + pmet_HMR_2987_REV [endoplasmic reticulum] -> (6Z,9Z,12Z,15Z,18Z,21Z)-THA [endoplasmic reticulum] + ATP [endoplasmic reticulum] + CoA [endoplasmic reticulum] | several | - | ACSL6 | -
(reversible) (No8) | 0.00023148 prot_Q9ULC5 [extracellular] + pmet_HMR_2987_REV [endoplasmic reticulum] -> (6Z,9Z,12Z,15Z,18Z,21Z)-THA [endoplasmic reticulum] + ATP [endoplasmic reticulum] + CoA [endoplasmic reticulum] | several | - | ACSL5 | -
(reversible) (No9) | 0.00023148 prot_A0A087WXM9 [extracellular] + pmet_HMR_2987_REV [endoplasmic reticulum] -> (6Z,9Z,12Z,15Z,18Z,21Z)-THA [endoplasmic reticulum] + ATP [endoplasmic reticulum] + CoA [endoplasmic reticulum] | several | - | MEIKIN | -
(No2) | 0.0095785 prot_Q96GR2 [extracellular] + pmet_HMR_2987 [endoplasmic reticulum] -> (6Z,9Z,12Z,15Z,18Z,21Z)-tetracosahexaenoyl-CoA [endoplasmic reticulum] + AMP [endoplasmic reticulum] + PPi [endoplasmic reticulum] | several | - | ACSBG1 | -
(No3) | 0.0095785 prot_O95573 [extracellular] + pmet_HMR_2987 [endoplasmic reticulum] -> (6Z,9Z,12Z,15Z,18Z,21Z)-tetracosahexaenoyl-CoA [endoplasmic reticulum] + AMP [endoplasmic reticulum] + PPi [endoplasmic reticulum] | several | - | ACSL3 | -
(No4) | 0.0095785 prot_Q5FVE4 [extracellular] + pmet_HMR_2987 [endoplasmic reticulum] -> (6Z,9Z,12Z,15Z,18Z,21Z)-tetracosahexaenoyl-CoA [endoplasmic reticulum] + AMP [endoplasmic reticulum] + PPi [endoplasmic reticulum] | several | - | ACSBG2 | -
(No5) | 0.0095785 prot_O14975 [extracellular] + pmet_HMR_2987 [endoplasmic reticulum] -> (6Z,9Z,12Z,15Z,18Z,21Z)-tetracosahexaenoyl-CoA [endoplasmic reticulum] + AMP [endoplasmic reticulum] + PPi [endoplasmic reticulum] | several | - | SLC27A2 | -
(No6) | 0.0095785 prot_P33121 [extracellular] + pmet_HMR_2987 [endoplasmic reticulum] -> (6Z,9Z,12Z,15Z,18Z,21Z)-tetracosahexaenoyl-CoA [endoplasmic reticulum] + AMP [endoplasmic reticulum] + PPi [endoplasmic reticulum] | several | - | ACSL1 | -
(No7) | 0.0095785 prot_Q9UKU0 [extracellular] + pmet_HMR_2987 [endoplasmic reticulum] -> (6Z,9Z,12Z,15Z,18Z,21Z)-tetracosahexaenoyl-CoA [endoplasmic reticulum] + AMP [endoplasmic reticulum] + PPi [endoplasmic reticulum] | several | - | ACSL6 | -
(No8) | 0.0095785 prot_Q9ULC5 [extracellular] + pmet_HMR_2987 [endoplasmic reticulum] -> (6Z,9Z,12Z,15Z,18Z,21Z)-tetracosahexaenoyl-CoA [endoplasmic reticulum] + AMP [endoplasmic reticulum] + PPi [endoplasmic reticulum] | several | - | ACSL5 | -
(No9) | 0.0095785 prot_A0A087WXM9 [extracellular] + pmet_HMR_2987 [endoplasmic reticulum] -> (6Z,9Z,12Z,15Z,18Z,21Z)-tetracosahexaenoyl-CoA [endoplasmic reticulum] + AMP [endoplasmic reticulum] + PPi [endoplasmic reticulum] | several | - | MEIKIN | -
(arm) | (4Z,7Z,10Z,13Z,16Z,19Z)-docosahexaenoyl-CoA + AMP + PPi -> pmet_HMR_2988 | endoplasmic reticulum | - | ACSL4 or ACSBG1 or ACSL3 or ACSBG2 or SLC27A2 or ACSL1 or ACSL6 or ACSL5 or MEIKIN | -
(No1) | 0.00023148 prot_O60488 [extracellular] + pmet_HMR_2988 [endoplasmic reticulum] -> ATP [endoplasmic reticulum] + CoA [endoplasmic reticulum] + DHA [endoplasmic reticulum] | several | - | ACSL4 | -
(reversible) (arm) | ATP + CoA + DHA -> pmet_HMR_2988_REV | endoplasmic reticulum | - | ACSL4 or ACSBG1 or ACSL3 or ACSBG2 or SLC27A2 or ACSL1 or ACSL6 or ACSL5 or MEIKIN | -
(reversible) (No1) | 0.0095785 prot_O60488 [extracellular] + pmet_HMR_2988_REV [endoplasmic reticulum] -> (4Z,7Z,10Z,13Z,16Z,19Z)-docosahexaenoyl-CoA [endoplasmic reticulum] + AMP [endoplasmic reticulum] + PPi [endoplasmic reticulum] | several | - | ACSL4 | -
(reversible) (No2) | 0.0095785 prot_Q96GR2 [extracellular] + pmet_HMR_2988_REV [endoplasmic reticulum] -> (4Z,7Z,10Z,13Z,16Z,19Z)-docosahexaenoyl-CoA [endoplasmic reticulum] + AMP [endoplasmic reticulum] + PPi [endoplasmic reticulum] | several | - | ACSBG1 | -
(reversible) (No3) | 0.0095785 prot_O95573 [extracellular] + pmet_HMR_2988_REV [endoplasmic reticulum] -> (4Z,7Z,10Z,13Z,16Z,19Z)-docosahexaenoyl-CoA [endoplasmic reticulum] + AMP [endoplasmic reticulum] + PPi [endoplasmic reticulum] | several | - | ACSL3 | -
(reversible) (No4) | 0.0095785 prot_Q5FVE4 [extracellular] + pmet_HMR_2988_REV [endoplasmic reticulum] -> (4Z,7Z,10Z,13Z,16Z,19Z)-docosahexaenoyl-CoA [endoplasmic reticulum] + AMP [endoplasmic reticulum] + PPi [endoplasmic reticulum] | several | - | ACSBG2 | -
(reversible) (No5) | 0.0095785 prot_O14975 [extracellular] + pmet_HMR_2988_REV [endoplasmic reticulum] -> (4Z,7Z,10Z,13Z,16Z,19Z)-docosahexaenoyl-CoA [endoplasmic reticulum] + AMP [endoplasmic reticulum] + PPi [endoplasmic reticulum] | several | - | SLC27A2 | -
(reversible) (No6) | 0.0095785 prot_P33121 [extracellular] + pmet_HMR_2988_REV [endoplasmic reticulum] -> (4Z,7Z,10Z,13Z,16Z,19Z)-docosahexaenoyl-CoA [endoplasmic reticulum] + AMP [endoplasmic reticulum] + PPi [endoplasmic reticulum] | several | - | ACSL1 | -
(reversible) (No7) | 0.0095785 prot_Q9UKU0 [extracellular] + pmet_HMR_2988_REV [endoplasmic reticulum] -> (4Z,7Z,10Z,13Z,16Z,19Z)-docosahexaenoyl-CoA [endoplasmic reticulum] + AMP [endoplasmic reticulum] + PPi [endoplasmic reticulum] | several | - | ACSL6 | -
(reversible) (No8) | 0.0095785 prot_Q9ULC5 [extracellular] + pmet_HMR_2988_REV [endoplasmic reticulum] -> (4Z,7Z,10Z,13Z,16Z,19Z)-docosahexaenoyl-CoA [endoplasmic reticulum] + AMP [endoplasmic reticulum] + PPi [endoplasmic reticulum] | several | - | ACSL5 | -
(reversible) (No9) | 0.0095785 prot_A0A087WXM9 [extracellular] + pmet_HMR_2988_REV [endoplasmic reticulum] -> (4Z,7Z,10Z,13Z,16Z,19Z)-docosahexaenoyl-CoA [endoplasmic reticulum] + AMP [endoplasmic reticulum] + PPi [endoplasmic reticulum] | several | - | MEIKIN | -
(No2) | 0.00023148 prot_Q96GR2 [extracellular] + pmet_HMR_2988 [endoplasmic reticulum] -> ATP [endoplasmic reticulum] + CoA [endoplasmic reticulum] + DHA [endoplasmic reticulum] | several | - | ACSBG1 | -
(No3) | 0.00023148 prot_O95573 [extracellular] + pmet_HMR_2988 [endoplasmic reticulum] -> ATP [endoplasmic reticulum] + CoA [endoplasmic reticulum] + DHA [endoplasmic reticulum] | several | - | ACSL3 | -
(No4) | 0.00023148 prot_Q5FVE4 [extracellular] + pmet_HMR_2988 [endoplasmic reticulum] -> ATP [endoplasmic reticulum] + CoA [endoplasmic reticulum] + DHA [endoplasmic reticulum] | several | - | ACSBG2 | -
(No5) | 0.00023148 prot_O14975 [extracellular] + pmet_HMR_2988 [endoplasmic reticulum] -> ATP [endoplasmic reticulum] + CoA [endoplasmic reticulum] + DHA [endoplasmic reticulum] | several | - | SLC27A2 | -
(No6) | 0.00023148 prot_P33121 [extracellular] + pmet_HMR_2988 [endoplasmic reticulum] -> ATP [endoplasmic reticulum] + CoA [endoplasmic reticulum] + DHA [endoplasmic reticulum] | several | - | ACSL1 | -
(No7) | 0.00023148 prot_Q9UKU0 [extracellular] + pmet_HMR_2988 [endoplasmic reticulum] -> ATP [endoplasmic reticulum] + CoA [endoplasmic reticulum] + DHA [endoplasmic reticulum] | several | - | ACSL6 | -
(No8) | 0.00023148 prot_Q9ULC5 [extracellular] + pmet_HMR_2988 [endoplasmic reticulum] -> ATP [endoplasmic reticulum] + CoA [endoplasmic reticulum] + DHA [endoplasmic reticulum] | several | - | ACSL5 | -
(No9) | 0.00023148 prot_A0A087WXM9 [extracellular] + pmet_HMR_2988 [endoplasmic reticulum] -> ATP [endoplasmic reticulum] + CoA [endoplasmic reticulum] + DHA [endoplasmic reticulum] | several | - | MEIKIN | -
(arm) | (11Z,14Z,17Z)-eicosatrienoic acid + ATP + CoA -> pmet_HMR_2989 | endoplasmic reticulum | - | ACSL4 or ACSBG1 or ACSL3 or ACSBG2 or SLC27A2 or ACSL1 or ACSL6 or ACSL5 or MEIKIN | -
(No1) | 0.0095785 prot_O60488 [extracellular] + pmet_HMR_2989 [endoplasmic reticulum] -> (11Z,14Z,17Z)-eicosatrienoyl-CoA [endoplasmic reticulum] + AMP [endoplasmic reticulum] + PPi [endoplasmic reticulum] | several | - | ACSL4 | -
(reversible) (arm) | (11Z,14Z,17Z)-eicosatrienoyl-CoA + AMP + PPi -> pmet_HMR_2989_REV | endoplasmic reticulum | - | ACSL4 or ACSBG1 or ACSL3 or ACSBG2 or SLC27A2 or ACSL1 or ACSL6 or ACSL5 or MEIKIN | -
(reversible) (No1) | 0.00023148 prot_O60488 [extracellular] + pmet_HMR_2989_REV [endoplasmic reticulum] -> (11Z,14Z,17Z)-eicosatrienoic acid [endoplasmic reticulum] + ATP [endoplasmic reticulum] + CoA [endoplasmic reticulum] | several | - | ACSL4 | -
(reversible) (No2) | 0.00023148 prot_Q96GR2 [extracellular] + pmet_HMR_2989_REV [endoplasmic reticulum] -> (11Z,14Z,17Z)-eicosatrienoic acid [endoplasmic reticulum] + ATP [endoplasmic reticulum] + CoA [endoplasmic reticulum] | several | - | ACSBG1 | -
(reversible) (No3) | 0.00023148 prot_O95573 [extracellular] + pmet_HMR_2989_REV [endoplasmic reticulum] -> (11Z,14Z,17Z)-eicosatrienoic acid [endoplasmic reticulum] + ATP [endoplasmic reticulum] + CoA [endoplasmic reticulum] | several | - | ACSL3 | -
(reversible) (No4) | 0.00023148 prot_Q5FVE4 [extracellular] + pmet_HMR_2989_REV [endoplasmic reticulum] -> (11Z,14Z,17Z)-eicosatrienoic acid [endoplasmic reticulum] + ATP [endoplasmic reticulum] + CoA [endoplasmic reticulum] | several | - | ACSBG2 | -
(reversible) (No5) | 0.00023148 prot_O14975 [extracellular] + pmet_HMR_2989_REV [endoplasmic reticulum] -> (11Z,14Z,17Z)-eicosatrienoic acid [endoplasmic reticulum] + ATP [endoplasmic reticulum] + CoA [endoplasmic reticulum] | several | - | SLC27A2 | -
(reversible) (No6) | 0.00023148 prot_P33121 [extracellular] + pmet_HMR_2989_REV [endoplasmic reticulum] -> (11Z,14Z,17Z)-eicosatrienoic acid [endoplasmic reticulum] + ATP [endoplasmic reticulum] + CoA [endoplasmic reticulum] | several | - | ACSL1 | -
(reversible) (No7) | 0.00023148 prot_Q9UKU0 [extracellular] + pmet_HMR_2989_REV [endoplasmic reticulum] -> (11Z,14Z,17Z)-eicosatrienoic acid [endoplasmic reticulum] + ATP [endoplasmic reticulum] + CoA [endoplasmic reticulum] | several | - | ACSL6 | -
(reversible) (No8) | 0.00023148 prot_Q9ULC5 [extracellular] + pmet_HMR_2989_REV [endoplasmic reticulum] -> (11Z,14Z,17Z)-eicosatrienoic acid [endoplasmic reticulum] + ATP [endoplasmic reticulum] + CoA [endoplasmic reticulum] | several | - | ACSL5 | -
(reversible) (No9) | 0.00023148 prot_A0A087WXM9 [extracellular] + pmet_HMR_2989_REV [endoplasmic reticulum] -> (11Z,14Z,17Z)-eicosatrienoic acid [endoplasmic reticulum] + ATP [endoplasmic reticulum] + CoA [endoplasmic reticulum] | several | - | MEIKIN | -
(No2) | 0.0095785 prot_Q96GR2 [extracellular] + pmet_HMR_2989 [endoplasmic reticulum] -> (11Z,14Z,17Z)-eicosatrienoyl-CoA [endoplasmic reticulum] + AMP [endoplasmic reticulum] + PPi [endoplasmic reticulum] | several | - | ACSBG1 | -
(No3) | 0.0095785 prot_O95573 [extracellular] + pmet_HMR_2989 [endoplasmic reticulum] -> (11Z,14Z,17Z)-eicosatrienoyl-CoA [endoplasmic reticulum] + AMP [endoplasmic reticulum] + PPi [endoplasmic reticulum] | several | - | ACSL3 | -
(No4) | 0.0095785 prot_Q5FVE4 [extracellular] + pmet_HMR_2989 [endoplasmic reticulum] -> (11Z,14Z,17Z)-eicosatrienoyl-CoA [endoplasmic reticulum] + AMP [endoplasmic reticulum] + PPi [endoplasmic reticulum] | several | - | ACSBG2 | -
(No5) | 0.0095785 prot_O14975 [extracellular] + pmet_HMR_2989 [endoplasmic reticulum] -> (11Z,14Z,17Z)-eicosatrienoyl-CoA [endoplasmic reticulum] + AMP [endoplasmic reticulum] + PPi [endoplasmic reticulum] | several | - | SLC27A2 | -
(No6) | 0.0095785 prot_P33121 [extracellular] + pmet_HMR_2989 [endoplasmic reticulum] -> (11Z,14Z,17Z)-eicosatrienoyl-CoA [endoplasmic reticulum] + AMP [endoplasmic reticulum] + PPi [endoplasmic reticulum] | several | - | ACSL1 | -
(No7) | 0.0095785 prot_Q9UKU0 [extracellular] + pmet_HMR_2989 [endoplasmic reticulum] -> (11Z,14Z,17Z)-eicosatrienoyl-CoA [endoplasmic reticulum] + AMP [endoplasmic reticulum] + PPi [endoplasmic reticulum] | several | - | ACSL6 | -
(No8) | 0.0095785 prot_Q9ULC5 [extracellular] + pmet_HMR_2989 [endoplasmic reticulum] -> (11Z,14Z,17Z)-eicosatrienoyl-CoA [endoplasmic reticulum] + AMP [endoplasmic reticulum] + PPi [endoplasmic reticulum] | several | - | ACSL5 | -
(No9) | 0.0095785 prot_A0A087WXM9 [extracellular] + pmet_HMR_2989 [endoplasmic reticulum] -> (11Z,14Z,17Z)-eicosatrienoyl-CoA [endoplasmic reticulum] + AMP [endoplasmic reticulum] + PPi [endoplasmic reticulum] | several | - | MEIKIN | -
(arm) | 13,16,19-docosatrienoic acid + ATP + CoA -> pmet_HMR_2990 | endoplasmic reticulum | - | ACSL4 or ACSBG1 or ACSL3 or ACSBG2 or SLC27A2 or ACSL1 or ACSL6 or ACSL5 or MEIKIN | -
(No1) | 0.0095785 prot_O60488 [extracellular] + pmet_HMR_2990 [endoplasmic reticulum] -> 13,16,19-docosatrienoyl-CoA [endoplasmic reticulum] + AMP [endoplasmic reticulum] + PPi [endoplasmic reticulum] | several | - | ACSL4 | -
(reversible) (arm) | 13,16,19-docosatrienoyl-CoA + AMP + PPi -> pmet_HMR_2990_REV | endoplasmic reticulum | - | ACSL4 or ACSBG1 or ACSL3 or ACSBG2 or SLC27A2 or ACSL1 or ACSL6 or ACSL5 or MEIKIN | -
(reversible) (No1) | 0.00023148 prot_O60488 [extracellular] + pmet_HMR_2990_REV [endoplasmic reticulum] -> 13,16,19-docosatrienoic acid [endoplasmic reticulum] + ATP [endoplasmic reticulum] + CoA [endoplasmic reticulum] | several | - | ACSL4 | -
(reversible) (No2) | 0.00023148 prot_Q96GR2 [extracellular] + pmet_HMR_2990_REV [endoplasmic reticulum] -> 13,16,19-docosatrienoic acid [endoplasmic reticulum] + ATP [endoplasmic reticulum] + CoA [endoplasmic reticulum] | several | - | ACSBG1 | -
(reversible) (No3) | 0.00023148 prot_O95573 [extracellular] + pmet_HMR_2990_REV [endoplasmic reticulum] -> 13,16,19-docosatrienoic acid [endoplasmic reticulum] + ATP [endoplasmic reticulum] + CoA [endoplasmic reticulum] | several | - | ACSL3 | -
(reversible) (No4) | 0.00023148 prot_Q5FVE4 [extracellular] + pmet_HMR_2990_REV [endoplasmic reticulum] -> 13,16,19-docosatrienoic acid [endoplasmic reticulum] + ATP [endoplasmic reticulum] + CoA [endoplasmic reticulum] | several | - | ACSBG2 | -
(reversible) (No5) | 0.00023148 prot_O14975 [extracellular] + pmet_HMR_2990_REV [endoplasmic reticulum] -> 13,16,19-docosatrienoic acid [endoplasmic reticulum] + ATP [endoplasmic reticulum] + CoA [endoplasmic reticulum] | several | - | SLC27A2 | -
(reversible) (No6) | 0.00023148 prot_P33121 [extracellular] + pmet_HMR_2990_REV [endoplasmic reticulum] -> 13,16,19-docosatrienoic acid [endoplasmic reticulum] + ATP [endoplasmic reticulum] + CoA [endoplasmic reticulum] | several | - | ACSL1 | -
(reversible) (No7) | 0.00023148 prot_Q9UKU0 [extracellular] + pmet_HMR_2990_REV [endoplasmic reticulum] -> 13,16,19-docosatrienoic acid [endoplasmic reticulum] + ATP [endoplasmic reticulum] + CoA [endoplasmic reticulum] | several | - | ACSL6 | -
(reversible) (No8) | 0.00023148 prot_Q9ULC5 [extracellular] + pmet_HMR_2990_REV [endoplasmic reticulum] -> 13,16,19-docosatrienoic acid [endoplasmic reticulum] + ATP [endoplasmic reticulum] + CoA [endoplasmic reticulum] | several | - | ACSL5 | -
(reversible) (No9) | 0.00023148 prot_A0A087WXM9 [extracellular] + pmet_HMR_2990_REV [endoplasmic reticulum] -> 13,16,19-docosatrienoic acid [endoplasmic reticulum] + ATP [endoplasmic reticulum] + CoA [endoplasmic reticulum] | several | - | MEIKIN | -
(No2) | 0.0095785 prot_Q96GR2 [extracellular] + pmet_HMR_2990 [endoplasmic reticulum] -> 13,16,19-docosatrienoyl-CoA [endoplasmic reticulum] + AMP [endoplasmic reticulum] + PPi [endoplasmic reticulum] | several | - | ACSBG1 | -
(No3) | 0.0095785 prot_O95573 [extracellular] + pmet_HMR_2990 [endoplasmic reticulum] -> 13,16,19-docosatrienoyl-CoA [endoplasmic reticulum] + AMP [endoplasmic reticulum] + PPi [endoplasmic reticulum] | several | - | ACSL3 | -
(No4) | 0.0095785 prot_Q5FVE4 [extracellular] + pmet_HMR_2990 [endoplasmic reticulum] -> 13,16,19-docosatrienoyl-CoA [endoplasmic reticulum] + AMP [endoplasmic reticulum] + PPi [endoplasmic reticulum] | several | - | ACSBG2 | -
(No5) | 0.0095785 prot_O14975 [extracellular] + pmet_HMR_2990 [endoplasmic reticulum] -> 13,16,19-docosatrienoyl-CoA [endoplasmic reticulum] + AMP [endoplasmic reticulum] + PPi [endoplasmic reticulum] | several | - | SLC27A2 | -
(No6) | 0.0095785 prot_P33121 [extracellular] + pmet_HMR_2990 [endoplasmic reticulum] -> 13,16,19-docosatrienoyl-CoA [endoplasmic reticulum] + AMP [endoplasmic reticulum] + PPi [endoplasmic reticulum] | several | - | ACSL1 | -
(No7) | 0.0095785 prot_Q9UKU0 [extracellular] + pmet_HMR_2990 [endoplasmic reticulum] -> 13,16,19-docosatrienoyl-CoA [endoplasmic reticulum] + AMP [endoplasmic reticulum] + PPi [endoplasmic reticulum] | several | - | ACSL6 | -
(No8) | 0.0095785 prot_Q9ULC5 [extracellular] + pmet_HMR_2990 [endoplasmic reticulum] -> 13,16,19-docosatrienoyl-CoA [endoplasmic reticulum] + AMP [endoplasmic reticulum] + PPi [endoplasmic reticulum] | several | - | ACSL5 | -
(No9) | 0.0095785 prot_A0A087WXM9 [extracellular] + pmet_HMR_2990 [endoplasmic reticulum] -> 13,16,19-docosatrienoyl-CoA [endoplasmic reticulum] + AMP [endoplasmic reticulum] + PPi [endoplasmic reticulum] | several | - | MEIKIN | -
(arm) | AMP + linoleoyl-CoA + PPi -> pmet_HMR_2991 | endoplasmic reticulum | - | ACSL4 or ACSBG1 or ACSL3 or ACSBG2 or SLC27A2 or ACSL1 or ACSL6 or ACSL5 or MEIKIN | -
(No1) | 0.00023148 prot_O60488 [extracellular] + pmet_HMR_2991 [endoplasmic reticulum] -> ATP [endoplasmic reticulum] + CoA [endoplasmic reticulum] + linoleate [endoplasmic reticulum] | several | - | ACSL4 | -
(reversible) (arm) | ATP + CoA + linoleate -> pmet_HMR_2991_REV | endoplasmic reticulum | - | ACSL4 or ACSBG1 or ACSL3 or ACSBG2 or SLC27A2 or ACSL1 or ACSL6 or ACSL5 or MEIKIN | -
(reversible) (No1) | 0.0095785 prot_O60488 [extracellular] + pmet_HMR_2991_REV [endoplasmic reticulum] -> AMP [endoplasmic reticulum] + linoleoyl-CoA [endoplasmic reticulum] + PPi [endoplasmic reticulum] | several | - | ACSL4 | -
(reversible) (No2) | 0.0095785 prot_Q96GR2 [extracellular] + pmet_HMR_2991_REV [endoplasmic reticulum] -> AMP [endoplasmic reticulum] + linoleoyl-CoA [endoplasmic reticulum] + PPi [endoplasmic reticulum] | several | - | ACSBG1 | -
(reversible) (No3) | 0.0095785 prot_O95573 [extracellular] + pmet_HMR_2991_REV [endoplasmic reticulum] -> AMP [endoplasmic reticulum] + linoleoyl-CoA [endoplasmic reticulum] + PPi [endoplasmic reticulum] | several | - | ACSL3 | -
(reversible) (No4) | 0.0095785 prot_Q5FVE4 [extracellular] + pmet_HMR_2991_REV [endoplasmic reticulum] -> AMP [endoplasmic reticulum] + linoleoyl-CoA [endoplasmic reticulum] + PPi [endoplasmic reticulum] | several | - | ACSBG2 | -
(reversible) (No5) | 0.0095785 prot_O14975 [extracellular] + pmet_HMR_2991_REV [endoplasmic reticulum] -> AMP [endoplasmic reticulum] + linoleoyl-CoA [endoplasmic reticulum] + PPi [endoplasmic reticulum] | several | - | SLC27A2 | -
(reversible) (No6) | 0.0095785 prot_P33121 [extracellular] + pmet_HMR_2991_REV [endoplasmic reticulum] -> AMP [endoplasmic reticulum] + linoleoyl-CoA [endoplasmic reticulum] + PPi [endoplasmic reticulum] | several | - | ACSL1 | -
(reversible) (No7) | 0.0095785 prot_Q9UKU0 [extracellular] + pmet_HMR_2991_REV [endoplasmic reticulum] -> AMP [endoplasmic reticulum] + linoleoyl-CoA [endoplasmic reticulum] + PPi [endoplasmic reticulum] | several | - | ACSL6 | -
(reversible) (No8) | 0.0095785 prot_Q9ULC5 [extracellular] + pmet_HMR_2991_REV [endoplasmic reticulum] -> AMP [endoplasmic reticulum] + linoleoyl-CoA [endoplasmic reticulum] + PPi [endoplasmic reticulum] | several | - | ACSL5 | -
(reversible) (No9) | 0.0095785 prot_A0A087WXM9 [extracellular] + pmet_HMR_2991_REV [endoplasmic reticulum] -> AMP [endoplasmic reticulum] + linoleoyl-CoA [endoplasmic reticulum] + PPi [endoplasmic reticulum] | several | - | MEIKIN | -
(No2) | 0.00023148 prot_Q96GR2 [extracellular] + pmet_HMR_2991 [endoplasmic reticulum] -> ATP [endoplasmic reticulum] + CoA [endoplasmic reticulum] + linoleate [endoplasmic reticulum] | several | - | ACSBG1 | -
(No3) | 0.00023148 prot_O95573 [extracellular] + pmet_HMR_2991 [endoplasmic reticulum] -> ATP [endoplasmic reticulum] + CoA [endoplasmic reticulum] + linoleate [endoplasmic reticulum] | several | - | ACSL3 | -
(No4) | 0.00023148 prot_Q5FVE4 [extracellular] + pmet_HMR_2991 [endoplasmic reticulum] -> ATP [endoplasmic reticulum] + CoA [endoplasmic reticulum] + linoleate [endoplasmic reticulum] | several | - | ACSBG2 | -
(No5) | 0.00023148 prot_O14975 [extracellular] + pmet_HMR_2991 [endoplasmic reticulum] -> ATP [endoplasmic reticulum] + CoA [endoplasmic reticulum] + linoleate [endoplasmic reticulum] | several | - | SLC27A2 | -
(No6) | 0.00023148 prot_P33121 [extracellular] + pmet_HMR_2991 [endoplasmic reticulum] -> ATP [endoplasmic reticulum] + CoA [endoplasmic reticulum] + linoleate [endoplasmic reticulum] | several | - | ACSL1 | -
(No7) | 0.00023148 prot_Q9UKU0 [extracellular] + pmet_HMR_2991 [endoplasmic reticulum] -> ATP [endoplasmic reticulum] + CoA [endoplasmic reticulum] + linoleate [endoplasmic reticulum] | several | - | ACSL6 | -
(No8) | 0.00023148 prot_Q9ULC5 [extracellular] + pmet_HMR_2991 [endoplasmic reticulum] -> ATP [endoplasmic reticulum] + CoA [endoplasmic reticulum] + linoleate [endoplasmic reticulum] | several | - | ACSL5 | -
(No9) | 0.00023148 prot_A0A087WXM9 [extracellular] + pmet_HMR_2991 [endoplasmic reticulum] -> ATP [endoplasmic reticulum] + CoA [endoplasmic reticulum] + linoleate [endoplasmic reticulum] | several | - | MEIKIN | -
(arm) | AMP + gamma-linolenoyl-CoA + PPi -> pmet_HMR_2992 | endoplasmic reticulum | - | ACSL4 or ACSBG1 or ACSL3 or ACSBG2 or SLC27A2 or ACSL1 or ACSL6 or ACSL5 or MEIKIN | -
(No1) | 0.00023148 prot_O60488 [extracellular] + pmet_HMR_2992 [endoplasmic reticulum] -> ATP [endoplasmic reticulum] + CoA [endoplasmic reticulum] + gamma-linolenate [endoplasmic reticulum] | several | - | ACSL4 | -
(reversible) (arm) | ATP + CoA + gamma-linolenate -> pmet_HMR_2992_REV | endoplasmic reticulum | - | ACSL4 or ACSBG1 or ACSL3 or ACSBG2 or SLC27A2 or ACSL1 or ACSL6 or ACSL5 or MEIKIN | -
(reversible) (No1) | 0.0095785 prot_O60488 [extracellular] + pmet_HMR_2992_REV [endoplasmic reticulum] -> AMP [endoplasmic reticulum] + gamma-linolenoyl-CoA [endoplasmic reticulum] + PPi [endoplasmic reticulum] | several | - | ACSL4 | -
(reversible) (No2) | 0.0095785 prot_Q96GR2 [extracellular] + pmet_HMR_2992_REV [endoplasmic reticulum] -> AMP [endoplasmic reticulum] + gamma-linolenoyl-CoA [endoplasmic reticulum] + PPi [endoplasmic reticulum] | several | - | ACSBG1 | -
(reversible) (No3) | 0.0095785 prot_O95573 [extracellular] + pmet_HMR_2992_REV [endoplasmic reticulum] -> AMP [endoplasmic reticulum] + gamma-linolenoyl-CoA [endoplasmic reticulum] + PPi [endoplasmic reticulum] | several | - | ACSL3 | -
(reversible) (No4) | 0.0095785 prot_Q5FVE4 [extracellular] + pmet_HMR_2992_REV [endoplasmic reticulum] -> AMP [endoplasmic reticulum] + gamma-linolenoyl-CoA [endoplasmic reticulum] + PPi [endoplasmic reticulum] | several | - | ACSBG2 | -
(reversible) (No5) | 0.0095785 prot_O14975 [extracellular] + pmet_HMR_2992_REV [endoplasmic reticulum] -> AMP [endoplasmic reticulum] + gamma-linolenoyl-CoA [endoplasmic reticulum] + PPi [endoplasmic reticulum] | several | - | SLC27A2 | -
(reversible) (No6) | 0.0095785 prot_P33121 [extracellular] + pmet_HMR_2992_REV [endoplasmic reticulum] -> AMP [endoplasmic reticulum] + gamma-linolenoyl-CoA [endoplasmic reticulum] + PPi [endoplasmic reticulum] | several | - | ACSL1 | -
(reversible) (No7) | 0.0095785 prot_Q9UKU0 [extracellular] + pmet_HMR_2992_REV [endoplasmic reticulum] -> AMP [endoplasmic reticulum] + gamma-linolenoyl-CoA [endoplasmic reticulum] + PPi [endoplasmic reticulum] | several | - | ACSL6 | -
(reversible) (No8) | 0.0095785 prot_Q9ULC5 [extracellular] + pmet_HMR_2992_REV [endoplasmic reticulum] -> AMP [endoplasmic reticulum] + gamma-linolenoyl-CoA [endoplasmic reticulum] + PPi [endoplasmic reticulum] | several | - | ACSL5 | -
(reversible) (No9) | 0.0095785 prot_A0A087WXM9 [extracellular] + pmet_HMR_2992_REV [endoplasmic reticulum] -> AMP [endoplasmic reticulum] + gamma-linolenoyl-CoA [endoplasmic reticulum] + PPi [endoplasmic reticulum] | several | - | MEIKIN | -
(No2) | 0.00023148 prot_Q96GR2 [extracellular] + pmet_HMR_2992 [endoplasmic reticulum] -> ATP [endoplasmic reticulum] + CoA [endoplasmic reticulum] + gamma-linolenate [endoplasmic reticulum] | several | - | ACSBG1 | -
(No3) | 0.00023148 prot_O95573 [extracellular] + pmet_HMR_2992 [endoplasmic reticulum] -> ATP [endoplasmic reticulum] + CoA [endoplasmic reticulum] + gamma-linolenate [endoplasmic reticulum] | several | - | ACSL3 | -
(No4) | 0.00023148 prot_Q5FVE4 [extracellular] + pmet_HMR_2992 [endoplasmic reticulum] -> ATP [endoplasmic reticulum] + CoA [endoplasmic reticulum] + gamma-linolenate [endoplasmic reticulum] | several | - | ACSBG2 | -
(No5) | 0.00023148 prot_O14975 [extracellular] + pmet_HMR_2992 [endoplasmic reticulum] -> ATP [endoplasmic reticulum] + CoA [endoplasmic reticulum] + gamma-linolenate [endoplasmic reticulum] | several | - | SLC27A2 | -
(No6) | 0.00023148 prot_P33121 [extracellular] + pmet_HMR_2992 [endoplasmic reticulum] -> ATP [endoplasmic reticulum] + CoA [endoplasmic reticulum] + gamma-linolenate [endoplasmic reticulum] | several | - | ACSL1 | -
(No7) | 0.00023148 prot_Q9UKU0 [extracellular] + pmet_HMR_2992 [endoplasmic reticulum] -> ATP [endoplasmic reticulum] + CoA [endoplasmic reticulum] + gamma-linolenate [endoplasmic reticulum] | several | - | ACSL6 | -
(No8) | 0.00023148 prot_Q9ULC5 [extracellular] + pmet_HMR_2992 [endoplasmic reticulum] -> ATP [endoplasmic reticulum] + CoA [endoplasmic reticulum] + gamma-linolenate [endoplasmic reticulum] | several | - | ACSL5 | -
(No9) | 0.00023148 prot_A0A087WXM9 [extracellular] + pmet_HMR_2992 [endoplasmic reticulum] -> ATP [endoplasmic reticulum] + CoA [endoplasmic reticulum] + gamma-linolenate [endoplasmic reticulum] | several | - | MEIKIN | -
(arm) | AMP + dihomo-gamma-linolenoyl-CoA + PPi -> pmet_HMR_2994 | endoplasmic reticulum | - | ACSL4 or ACSBG1 or ACSL3 or ACSBG2 or SLC27A2 or ACSL1 or ACSL6 or ACSL5 or MEIKIN | -
(No1) | 0.00023148 prot_O60488 [extracellular] + pmet_HMR_2994 [endoplasmic reticulum] -> ATP [endoplasmic reticulum] + CoA [endoplasmic reticulum] + dihomo-gamma-linolenate [endoplasmic reticulum] | several | - | ACSL4 | -
(reversible) (arm) | ATP + CoA + dihomo-gamma-linolenate -> pmet_HMR_2994_REV | endoplasmic reticulum | - | ACSL4 or ACSBG1 or ACSL3 or ACSBG2 or SLC27A2 or ACSL1 or ACSL6 or ACSL5 or MEIKIN | -
(reversible) (No1) | 0.0095785 prot_O60488 [extracellular] + pmet_HMR_2994_REV [endoplasmic reticulum] -> AMP [endoplasmic reticulum] + dihomo-gamma-linolenoyl-CoA [endoplasmic reticulum] + PPi [endoplasmic reticulum] | several | - | ACSL4 | -
(reversible) (No2) | 0.0095785 prot_Q96GR2 [extracellular] + pmet_HMR_2994_REV [endoplasmic reticulum] -> AMP [endoplasmic reticulum] + dihomo-gamma-linolenoyl-CoA [endoplasmic reticulum] + PPi [endoplasmic reticulum] | several | - | ACSBG1 | -
(reversible) (No3) | 0.0095785 prot_O95573 [extracellular] + pmet_HMR_2994_REV [endoplasmic reticulum] -> AMP [endoplasmic reticulum] + dihomo-gamma-linolenoyl-CoA [endoplasmic reticulum] + PPi [endoplasmic reticulum] | several | - | ACSL3 | -
(reversible) (No4) | 0.0095785 prot_Q5FVE4 [extracellular] + pmet_HMR_2994_REV [endoplasmic reticulum] -> AMP [endoplasmic reticulum] + dihomo-gamma-linolenoyl-CoA [endoplasmic reticulum] + PPi [endoplasmic reticulum] | several | - | ACSBG2 | -
(reversible) (No5) | 0.0095785 prot_O14975 [extracellular] + pmet_HMR_2994_REV [endoplasmic reticulum] -> AMP [endoplasmic reticulum] + dihomo-gamma-linolenoyl-CoA [endoplasmic reticulum] + PPi [endoplasmic reticulum] | several | - | SLC27A2 | -
(reversible) (No6) | 0.0095785 prot_P33121 [extracellular] + pmet_HMR_2994_REV [endoplasmic reticulum] -> AMP [endoplasmic reticulum] + dihomo-gamma-linolenoyl-CoA [endoplasmic reticulum] + PPi [endoplasmic reticulum] | several | - | ACSL1 | -
(reversible) (No7) | 0.0095785 prot_Q9UKU0 [extracellular] + pmet_HMR_2994_REV [endoplasmic reticulum] -> AMP [endoplasmic reticulum] + dihomo-gamma-linolenoyl-CoA [endoplasmic reticulum] + PPi [endoplasmic reticulum] | several | - | ACSL6 | -
(reversible) (No8) | 0.0095785 prot_Q9ULC5 [extracellular] + pmet_HMR_2994_REV [endoplasmic reticulum] -> AMP [endoplasmic reticulum] + dihomo-gamma-linolenoyl-CoA [endoplasmic reticulum] + PPi [endoplasmic reticulum] | several | - | ACSL5 | -
(reversible) (No9) | 0.0095785 prot_A0A087WXM9 [extracellular] + pmet_HMR_2994_REV [endoplasmic reticulum] -> AMP [endoplasmic reticulum] + dihomo-gamma-linolenoyl-CoA [endoplasmic reticulum] + PPi [endoplasmic reticulum] | several | - | MEIKIN | -

Subsystem: Fatty acid activation (endoplasmic reticular)